Cardiolipin Biosynthesis CL(16:1(9Z)/22:5(4Z,7Z,10Z,13Z,16Z)/18:4(6Z,9Z,12Z,15Z)/18:0) (SMP0288796)

Organism: Mus musculus
Category: Metabolite Pathway / Metabolic

Description
Cardiolipin (CL) is an important component of the inner mitochondrial membrane where it constitutes about 20% of the total lipid composition. It is essential for the optimal function of numerous enzymes that are involved in mitochondrial energy metabolism (Wikipedia). Cardiolipin biosynthesis occurs mainly in the mitochondria, but there also exists an alternative synthesis route for CDP-diacylglycerol that takes place in the endoplasmic reticulum. This second route may supplement this pathway. All membrane-localized enzymes are coloured dark green in the image. First, dihydroxyacetone phosphate (or glycerone phosphate) from glycolysis is used by the cytosolic enzyme glycerol-3-phosphate dehydrogenase [NAD(+)] to synthesize sn-glycerol 3-phosphate. Second, the mitochondrial outer membrane enzyme glycerol-3-phosphate acyltransferase esterifies an acyl-group to the sn-1 position of sn-glycerol 3-phosphate to form 1-acyl-sn-glycerol 3-phosphate (lysophosphatidic acid or LPA). Third, the enzyme 1-acyl-sn-glycerol-3-phosphate acyltransferase converts LPA into phosphatidic acid (PA or 1,2-diacyl-sn-glycerol 3-phosphate) by esterifying an acyl-group to the sn-2 position of the glycerol backbone. PA is then transferred to the inner mitochondrial membrane to continue cardiolipin synthesis. Fourth, magnesium-dependent phosphatidate cytidylyltransferase catalyzes the conversion of PA into CDP-diacylglycerol. Fifth, CDP-diacylglycerol--glycerol-3-phosphate 3-phosphatidyltransferase synthesizes phosphatidylglycerophosphate (PGP). Sixth, phosphatidylglycerophosphatase and protein-tyrosine phosphatase dephosphorylates PGP to form phosphatidylglycerol (PG). Last, cardiolipin synthase catalyzes the synthesis of cardiolipin by transferring a phosphatidyl group from a second CDP-diacylglycerol to PG. It requires a divalent metal cation cofactor.

Proteins
Glycerol-3-phosphate dehydrogenase [NAD(+)], cytoplasmic (Gpd1, P13707); Glycerol-3-phosphate dehydrogenase [NAD(+)], cytoplasmic (Gpd1, Q5DTS5); 1-Acyl-sn-glycerol-3-phosphate acyltransferase epsilon (Agpat5, Q9D1E8); 1-acyl-sn-glycerol-3-phosphate acyltransferase epsilon (Agpat5, Q8CGN6); Phosphatidate cytidylyltransferase 2 (Cds2, Q99L43); Phosphatidate cytidylyltransferase 2 (Cds2, Q6NSU1); CDP-diacylglycerol--glycerol-3-phosphate 3-phosphatidyltransferase, mitochondrial (Pgs1, Q8BHF7); CDP-diacylglycerol--glycerol-3-phosphate 3-phosphatidyltransferase, mitochondrial (Pgs1, Q8R4R7); Phosphatidylglycerophosphatase and protein-tyrosine phosphatase 1 (Ptpmt1, Q66GT5); Phosphatidylglycerophosphatase and protein-tyrosine phosphatase 1 (Ptpmt1, Q9D622); Glycerol-3-phosphate acyltransferase; Cardiolipin synthase

Genes in the diagram
Gpam, Crls1

Metabolites
CDP-DG(16:1(9Z)/22:5(4Z,7Z,10Z,13Z,16Z)); Coenzyme A; Cytidine monophosphate; Cytidine triphosphate; Dihydroxyacetone phosphate; Glycerol 3-phosphate; Hydrogen Ion; LysoPA(16:1(9Z)/0:0); NAD; NADH; Osbondoyl-CoA; PA(16:1(9Z)/22:5(4Z,7Z,10Z,13Z,16Z)); PG(16:0/16:0); PGP(16:1(9Z)/22:5(4Z,7Z,10Z,13Z,16Z)); Phosphate; Pyrophosphate; Water

Reactions among these elements
1. Dihydroxyacetone phosphate + NADH => Glycerol 3-phosphate + NAD; catalyst: Glycerol-3-phosphate dehydrogenase [NAD(+)], cytoplasmic (Gpd1)
2. LysoPA(16:1(9Z)/0:0) + Osbondoyl-CoA => PA(16:1(9Z)/22:5(4Z,7Z,10Z,13Z,16Z)) + Coenzyme A; catalyst: 1-Acyl-sn-glycerol-3-phosphate acyltransferase epsilon (Agpat5)
3. Cytidine triphosphate + PA(16:1(9Z)/22:5(4Z,7Z,10Z,13Z,16Z)) => Pyrophosphate + CDP-DG(16:1(9Z)/22:5(4Z,7Z,10Z,13Z,16Z)); catalyst: Phosphatidate cytidylyltransferase 2 (Cds2)
4. CDP-DG(16:1(9Z)/22:5(4Z,7Z,10Z,13Z,16Z)) + Glycerol 3-phosphate => PGP(16:1(9Z)/22:5(4Z,7Z,10Z,13Z,16Z)) + Cytidine monophosphate; catalyst: CDP-diacylglycerol--glycerol-3-phosphate 3-phosphatidyltransferase, mitochondrial (Pgs1)

References
PMID 3027100, PMID 3755721, PMID 3015943, PMID 1721057, PMID 16682971, PMID 16141072